AGORA 1.03 Clostridium sporogenes ATCC 15579: Peptide metabolism
Organism: Clostridium sporogenes ATCC 15579
18 reactions and 7 genes.

- L-alanyl-L-aspartate + Water <=> L-alanine + L-aspartate(1-) in the cytosol. Hydrolysis of L-alanyl-L-aspartate, encoded by 6666666.58973.peg.2868 or (6666666.58973.peg.2067 or 6666666.58973.peg.2636 or 6666666.58973.peg.3482) or 6666666.58973.peg.116 or (6666666.58973.peg.957 or 6666666.58973.peg.92).
- L-alanyl-L-glutamine + Water <=> L-alanine + L-glutamine in the cytosol. Hydrolysis of L-alanyl-L-glutamine, encoded by 6666666.58973.peg.2868 or (6666666.58973.peg.2067 or 6666666.58973.peg.2636 or 6666666.58973.peg.3482) or 6666666.58973.peg.116 or (6666666.58973.peg.957 or 6666666.58973.peg.92).
- L-alanyl-L-glutamate + Water <=> L-alanine + L-glutamate(1-) in the cytosol. Hydrolysis of L-alanyl-L-glutamate, encoded by 6666666.58973.peg.2868 or (6666666.58973.peg.2067 or 6666666.58973.peg.2636 or 6666666.58973.peg.3482) or 6666666.58973.peg.116 or (6666666.58973.peg.957 or 6666666.58973.peg.92).
- L-alanylglycine + Water <=> L-alanine + Glycine in the cytosol. Hydrolysis of L-alanylglycine, encoded by 6666666.58973.peg.2868 or (6666666.58973.peg.2067 or 6666666.58973.peg.2636 or 6666666.58973.peg.3482) or 6666666.58973.peg.116 or (6666666.58973.peg.957 or 6666666.58973.peg.92).
- L-alanyl-L-histidine + Water <=> L-alanine + L-histidine in the cytosol. Hydrolysis of L-alanyl-L-histidine, encoded by 6666666.58973.peg.2868 or (6666666.58973.peg.2067 or 6666666.58973.peg.2636 or 6666666.58973.peg.3482) or 6666666.58973.peg.116 or (6666666.58973.peg.957 or 6666666.58973.peg.92).
- L-alanyl-L-leucine + Water <=> L-alanine + L-leucine in the cytosol. Hydrolysis of L-alanyl-L-leucine, encoded by 6666666.58973.peg.2868 or (6666666.58973.peg.2067 or 6666666.58973.peg.2636 or 6666666.58973.peg.3482) or 6666666.58973.peg.116 or (6666666.58973.peg.957 or 6666666.58973.peg.92).
- L-alanyl-L-threonine + Water <=> L-alanine + L-threonine in the cytosol. Hydrolysis of L-alanyl-L-threonine, encoded by 6666666.58973.peg.2868 or (6666666.58973.peg.2067 or 6666666.58973.peg.2636 or 6666666.58973.peg.3482) or 6666666.58973.peg.116 or (6666666.58973.peg.957 or 6666666.58973.peg.92).
- Water + L-methionyl-L-alanine <=> L-alanine + L-methionine in the cytosol. Hydrolysis of L-methionyl-L-alanine, encoded by 6666666.58973.peg.2868 or (6666666.58973.peg.957 or 6666666.58973.peg.92) or (6666666.58973.peg.2067 or 6666666.58973.peg.2636 or 6666666.58973.peg.3482) or 6666666.58973.peg.116.
- Glycyl-L-methionine + Water <=> Glycine + L-methionine in the cytosol. Hydrolysis of Glycyl-L-methionine, encoded by 6666666.58973.peg.2868 or (6666666.58973.peg.2067 or 6666666.58973.peg.2636 or 6666666.58973.peg.3482) or 6666666.58973.peg.116 or (6666666.58973.peg.957 or 6666666.58973.peg.92).
- Glycyl-L-asparagine + Water <=> L-asparagine + Glycine in the cytosol. Hydrolysis of Glycyl-L-asparagine, encoded by 6666666.58973.peg.2868 or (6666666.58973.peg.2067 or 6666666.58973.peg.2636 or 6666666.58973.peg.3482) or 6666666.58973.peg.116 or (6666666.58973.peg.957 or 6666666.58973.peg.92).
- Glycyl-L-aspartate + Water <=> L-aspartate(1-) + Glycine in the cytosol. Hydrolysis of Glycyl-L-aspartate, encoded by 6666666.58973.peg.2868 or (6666666.58973.peg.2067 or 6666666.58973.peg.2636 or 6666666.58973.peg.3482) or 6666666.58973.peg.116 or (6666666.58973.peg.957 or 6666666.58973.peg.92).
- Glycyl-L-glutamine + Water <=> L-glutamine + Glycine in the cytosol. Hydrolysis of Glycyl-L-glutamine, encoded by 6666666.58973.peg.2868 or (6666666.58973.peg.2067 or 6666666.58973.peg.2636 or 6666666.58973.peg.3482) or 6666666.58973.peg.116 or (6666666.58973.peg.957 or 6666666.58973.peg.92).
- Glycyl-L-glutamate + Water <=> L-glutamate(1-) + Glycine in the cytosol. Hydrolysis of Glycyl-L-glutamate, encoded by 6666666.58973.peg.2868 or (6666666.58973.peg.2067 or 6666666.58973.peg.2636 or 6666666.58973.peg.3482) or 6666666.58973.peg.116 or (6666666.58973.peg.957 or 6666666.58973.peg.92).
- Glycylleucine + Water <=> Glycine + L-leucine in the cytosol. Hydrolysis of Glycylleucine (EC 3.4.11.2), encoded by 6666666.58973.peg.2868 or (6666666.58973.peg.2067 or 6666666.58973.peg.2636 or 6666666.58973.peg.3482) or 6666666.58973.peg.116 or (6666666.58973.peg.957 or 6666666.58973.peg.92).
- Glycylphenylalanine + Water <=> Glycine + L-phenylalanine in the cytosol. Hydrolysis of Glycylphenylalanine (EC 3.4.11.2, 3.4.13), encoded by 6666666.58973.peg.2868 or (6666666.58973.peg.2067 or 6666666.58973.peg.2636 or 6666666.58973.peg.3482) or 6666666.58973.peg.116 or (6666666.58973.peg.957 or 6666666.58973.peg.92).
- Glycylproline + Water <=> Glycine + L-proline in the cytosol. Hydrolysis of Prolylglycine (EC 3.4.13.18), encoded by 6666666.58973.peg.2868 or (6666666.58973.peg.2067 or 6666666.58973.peg.2636 or 6666666.58973.peg.3482) or 6666666.58973.peg.116 or (6666666.58973.peg.957 or 6666666.58973.peg.92).
- Glycyl-L-tyrosine + Water <=> Glycine + L-tyrosine in the cytosol. Hydrolysis of Glycyl-L-tyrosine, encoded by 6666666.58973.peg.2868 or (6666666.58973.peg.2067 or 6666666.58973.peg.2636 or 6666666.58973.peg.3482) or 6666666.58973.peg.116 or (6666666.58973.peg.957 or 6666666.58973.peg.92).
- Gly-Cys + Water => L-cysteine + Glycine in the cytosol. Gly-Cys aminopeptidase, encoded by 6666666.58973.peg.2868 or (6666666.58973.peg.2067 or 6666666.58973.peg.2636 or 6666666.58973.peg.3482) or 6666666.58973.peg.116 or (6666666.58973.peg.957 or 6666666.58973.peg.92).

Genes: 6666666.58973.peg.2868, 6666666.58973.peg.2067, 6666666.58973.peg.2636, 6666666.58973.peg.3482, 6666666.58973.peg.116, 6666666.58973.peg.957, 6666666.58973.peg.92